bsubtilis-GEM (hollowjellyfish0405/GEM-Analysis-gapseq-AlphaGEM-Zebrafish): Glycine and Serine Metabolism
Organism: an organism or community that the file does not name
17 reactions and 33 genes.
The model file names no subsystems; reactions are grouped by the subsystem or pathway that their identifiers have in BiGG, VMH, KEGG or MetaCyc, so a group may be only a fragment of its pathway.

- L-Serine + 5,6,7,8-Tetrahydrofolate <=> H2O + 5,10-Methylenetetrahydrofolate + Glycine in the cytoplasm. glycine hydroxymethyltransferase, reversible (EC 2.1.2.1), encoded by P39148.
- Acetyl-CoA + Glycine <=> CoA + L-2-Amino-3-oxobutanoate in the cytoplasm. glycine C-acetyltransferase (EC 2.3.1.29, 2.3.1.37), encoded by O31777 or P53556.
- 4-Hydroxy-L-threonine <=> Glycolaldehyde + Glycine in the cytoplasm. 4-hydroxy-L-threonine aldolase, encoded by O34599.
- L-Serine => Pyruvate + Ammonium in the cytoplasm. L-serine deaminase, encoded by O34874 or O05393 or O34599 or P17731 or Q795M6 or O31665 or P37946 or O34607 or P53001 or P16524 or P38033.
- NAD+ + L-Threonine => H+ + NADH + L-2-Amino-3-oxobutanoate in the cytoplasm. L-threonine dehydrogenase, encoded by P71017 or Q06004 or O05240 or O31776 or O35045.
- (R)-Glycerate + ATP => H+ + ADP + D-Glycerate 2-phosphate in the cytoplasm. glycerate kinase (EC 2.7.1.165, 2.7.1.31), encoded by P42100.
- NAD+ + s2hglut <=> 2-Oxoglutarate + H+ + NADH in the cytoplasm. (S)-alpha-hydroxyglutarate dehydrogenase (EC 1.1.1.272, 1.1.1.399, 1.1.1.), encoded by P35136.
- NAD+ + (R)-2-Hydroxyglutarate <=> 2-Oxoglutarate + H+ + NADH in the cytoplasm. (R)-alpha-hydroxyglutarate dehydrogenase, encoded by P35136.
- H2O + O-Phospho-L-serine => L-Serine + Phosphate in the peroxisome. phospho-L-serine phosphatase (periplasmic), encoded by P19406 or P19405.
- H2O + O2 + Sarcosine => Hydrogen peroxide + Formaldehyde + Glycine in the cytoplasm. sarcosine oxidase, encoded by O31616.
- N-Methyltryptophan + H2O + O2 => Hydrogen peroxide + Formaldehyde + L-Tryptophan in the cytoplasm. N-methyltryptophan oxidase (EC 1.5.3.2), encoded by O31616.
- NAD+ + 3-Phospho-D-glycerate => 3-Phosphohydroxypyruvate + H+ + NADH in the cytoplasm. phosphoglycerate dehydrogenase (EC 1.1.1.95), encoded by P35136.
- 3-Phosphohydroxypyruvate + L-Glutamate => 2-Oxoglutarate + O-Phospho-L-serine in the cytoplasm. phosphoserine transaminase, encoded by P80862.
- D-Serine => Pyruvate + Ammonium in the cytoplasm. D-serine deaminase, encoded by P54555.
- L-Serine + NADP+ <=> H+ + NADPH + 2-Aminomalonate semialdehyde in the cytoplasm. L-serine dehydrogenase (EC 1.1.1.276), encoded by P54554 or P39640 or P12310 or P46331 or O32291 or P80869 or P14802.
- D-Serine + NADP+ <=> H+ + NADPH + 2-Aminomalonate semialdehyde in the cytoplasm. D-serine dehydrogenase, encoded by P54554 or P39640 or P12310 or P46331 or O32291 or P80869 or P14802.
- O2 + s2hglut => Hydrogen peroxide + 2-Oxoglutarate in the cytoplasm. S-2-hydroxyglutarate oxidase, encoded by O31616.